SRR9205931.asm1 (Gibbons-Lab/2021_microbiome_course_data): Secondary transporters
Organism: an organism or community that the file does not name
7 reactions and 7 genes.
The model file names no subsystems; reactions are grouped by the subsystem or pathway that their identifiers have in BiGG, VMH, KEGG or MetaCyc, so a group may be only a fragment of its pathway.

reaction | equation | compartment | EC | gene rule | PMID
ABG4t2 | 4-aminobenzoate-glutamate [extracellular space] + H+ [extracellular space] -> 4-aminobenzoate-glutamate [cytosol] + H+ [cytosol] | several | - | k141_11_7 or k141_39_134 | -
CAt6 | Calcium [cytosol] + Sodium [extracellular space] <-> Calcium [extracellular space] + Sodium [cytosol] | several | - | k141_14_311 | -
CHORt2: Chorismate transport inout via proton symport | Chorismate [extracellular space] + H+ [extracellular space] -> Chorismate [cytosol] + H+ [cytosol] | several | - | - | -
GALt2_3 | Beta D-Galactose [extracellular space] + H+ [extracellular space] -> Beta D-Galactose [cytosol] + H+ [cytosol] | several | - | - | -
NAt6 | H+ [extracellular space] + Sodium [extracellular space] -> H+ [cytosol] + Sodium [cytosol] | several | - | k141_25_189 or k141_40_15 | -
SBTt2: D sorbitol transport in via proton symport | H+ [extracellular space] + D-Sorbitol [extracellular space] -> H+ [cytosol] + D-Sorbitol [cytosol] | several | - | k141_16_135 | -
r2136: Major Facilitator(MFS) TCDB:2.A.1.14.6 | Sodium [extracellular space] + Phosphate [extracellular space] -> Sodium [cytosol] + Phosphate [cytosol] | several | - | k141_14_84 | -